fatty acid alpha-oxidation III in an organism or community that the file does not name
Subsystem of Generated from BioCyc Pathway/Genome Database (SystemsBioinformatics/pub-data), a genome-scale metabolic model of an organism or community that the file does not name. It holds 3 reactions and 5 genes.
The model file names no subsystems; reactions are grouped by the subsystem or pathway that their identifiers have in BiGG, VMH, KEGG or MetaCyc, so a group may be only a fragment of its pathway.

1. RXN66-476, EC 1.2.1.3
   an odd numbered straight chain 2,3,4-saturated fatty aldehyde + H2O + NAD+ -> an odd numbered straight chain 2,3,4-saturated fatty acid + NADH + 2 H+  (CCO-CYTOSOL)
   Genes: (BP2157) or (BP0360)
   Note: BIOCYC: RXN66-476

2. straight chain fatty acyl-CoA ligase, EC 6.2.1.3
   an odd numbered straight chain 2,3,4-saturated fatty acid + CoA + ATP -> an odd numbered straight chain 2,3,4-saturated fatty acyl CoA + AMP + diphosphate  (CCO-CYTOSOL)
   Genes: (BP2811) or (BP1099) or (BP3246)
   Note: BIOCYC: RXN66-477

3. straight chain (R)-2-hydroxy fatty acyl-CoA ligase, EC 6.2.1.-
   a (2R)-2-hydroxy even numbered straight chain 2,3,4-saturated fatty acid + CoA + ATP -> a (R)-2-hydroxy even numbered straight chain 2,3,4-saturated fatty acyl CoA + AMP + diphosphate  (CCO-CYTOSOL)
   Genes: (BP2811) or (BP1099) or (BP3246)
   Note: BIOCYC: RXN66-474